One subsystem of fuc101 (y1zh2/the-GEM-of-Kosakonia), a genome-scale metabolic model of an organism or community that the file does not name: 3 reactions and 1 gene.
The model file names no subsystems; reactions are grouped by the subsystem or pathway that their identifiers have in BiGG, VMH, KEGG or MetaCyc, so a group may be only a fragment of its pathway.

- ATP + D-Galactose → ADP + D-Galactose 6-phosphate + H+ in the cytosol. A6PAG, no gene assigned.
- D-Fructose 1-phosphate ⇌ Dihydroxyacetone phosphate + D-Glyceraldehyde in the cytosol. D Fructose 1 phosphate D glyceraldehyde 3 phosphate lyase (EC 4.1.2.13), encoded by orf03957.
- NAD+ + D-Sorbitol → D-Fructose + H+ + NADH in the cytosol. D sorbitol dehydrogenase  D fructose producing (EC 1.1.1.14, 1.1.1.15), no gene assigned.

Subsystem: Fructose and mannose metabolism